De Novo Triacylglycerol Biosynthesis TG(i-24:0/14:0/a-21:0) (SMP0042553, PW043457)

Organism: Homo sapiens
Category: Metabolite Pathway / Metabolic

Summary:
A triglyceride (TG, triacylglycerol, TAG, or triacylglyceride) is an ester derived from glycerol and three fatty acids. Triglycerides are the main constituents of body fat in humans and other animals, as well as vegetable fat. They are also present in the blood to enable the bidirectional transference of adipose fat and blood glucose from the liver, and are a major component of human skin oils. (Wikipedia) De novo biosynthesis of triglycerides is also known as the phosphatidic acid pathway, and it is mainly associated with the liver and adipose tissue. All membrane-localized enzymes are coloured dark green in the image. First, dihydroxyacetone phosphate (or glycerone phosphate) from glycolysis is used by the cytosolic enzyme glycerol-3-phosphate dehydrogenase [NAD(+)] to synthesize sn-glycerol 3-phosphate. Second, the mitochondrial outer membrane enzyme glycerol-3-phosphate acyltransferase esterifies an acyl-group to the sn-1 position of sn-glycerol 3-phosphate to form 1-acyl-sn-glycerol 3-phosphate (lysophosphatidic acid or LPA). The next three steps are localized to the endoplasmic reticulum membrane. The enzyme 1-acyl-sn-glycerol-3-phosphate acyltransferase converts LPA into phosphatidic acid (1,2-diacyl-sn-glycerol 3-phosphate) by esterifying an acyl-group to the sn-2 position of the glycerol backbone. Next, magnesium-dependent phosphatidate phosphatase catalyzes the conversion of phosphatidic acid into diacylglycerol. Last, the enzyme diacylglycerol O-acyltransferase synthesizes triacylglycerol from diacylglycerol and a fatty acyl-CoA.

Proteins:
Glycerol-3-phosphate acyltransferase 1, mitochondrial (GPAM, Q9HCL2); Glycerol-3-phosphate dehydrogenase [NAD(+)], cytoplasmic (GPD1, P21695); 1-acyl-sn-glycerol-3-phosphate acyltransferase alpha (AGPAT1, Q99943); Diacylglycerol O-acyltransferase 1 (DGAT1, O75907); Phosphatidate phosphatase LPIN1 (LPIN1, Q14693)

Metabolites:
Anteisoheneicosanoyl-CoA; Coenzyme A; DG(i-24:0/14:0/0:0); Dihydroxyacetone phosphate; Glycerol 3-phosphate; Hydrogen Ion; Isotetracosanoyl-CoA; LPA(i-24:0/0:0); NAD; NADH; PA(i-24:0/14:0); Phosphate; TG(i-24:0/14:0/a-21:0); Tetradecanoyl-CoA; Water

Steps:
1. NADH + Dihydroxyacetone phosphate + Hydrogen Ion => NAD + Glycerol 3-phosphate; catalysed by Glycerol-3-phosphate dehydrogenase [NAD(+)], cytoplasmic (GPD1)
2. Isotetracosanoyl-CoA + Glycerol 3-phosphate => Coenzyme A + LPA(i-24:0/0:0); catalysed by Glycerol-3-phosphate acyltransferase 1, mitochondrial (GPAM)
3. LPA(i-24:0/0:0) + Tetradecanoyl-CoA => Coenzyme A + PA(i-24:0/14:0); catalysed by 1-acyl-sn-glycerol-3-phosphate acyltransferase alpha (AGPAT1)
4. Water + PA(i-24:0/14:0) => Phosphate + DG(i-24:0/14:0/0:0); catalysed by Phosphatidate phosphatase LPIN1 (LPIN1)
5. Anteisoheneicosanoyl-CoA + DG(i-24:0/14:0/0:0) => TG(i-24:0/14:0/a-21:0) + Coenzyme A; catalysed by Diacylglycerol O-acyltransferase 1 (DGAT1)

Linked pathways:
Glycolysis via Dihydroxyacetone phosphate

References:
PMID 18238778, PMID 21873652, PMID 16214399, PMID 8944226, PMID 24549054, PMID 7772607, PMID 14702039, PMID 17974005